EMBL GEMs Prevotella enoeca F0113: Alternate Carbon Metabolism
Organism: Prevotella enoeca F0113
46 reactions and 39 genes.
The model file names no subsystems; reactions are grouped by the subsystem or pathway that their identifiers have in BiGG, VMH, KEGG or MetaCyc, so a group may be only a fragment of its pathway.

reaction | equation | compartment | EC | gene rule | PMID
5-dehydro-D-gluconate reductase | 5-Dehydro-D-gluconate + H+ + NADPH <-> D-Gluconate + NADP+ | cytosol | 1.1.1.69 | WP_025065608.1 | -
Arabinose-5-phosphate isomerase | D-Ribulose 5-phosphate <-> D-Arabinose 5-phosphate | cytosol | 5.3.1.13 | WP_060544420.1 | -
N-acetylmuramate 6-phosphate hydrolase | N-acetylmuramate 6-phosphate + H2O -> N-Acetyl-D-glucosamine 6-phosphate + D-Lactate | cytosol | 4.2.1.126 | WP_025065109.1 | -
N-Acetylneuraminate lyase | N-Acetylneuraminate -> N-Acetyl-D-mannosamine + Pyruvate | cytosol | 4.1.3.3 | WP_025066220.1 | -
Allantoate amidohydrolase | Allantoate + 2 H+ + 2 H2O -> CO2 + 2 Ammonium + (-)-Ureidoglycolate | cytosol | 3.5.3.9 | - | -
L-fucose isomerase | D Arabinose <-> D-Ribulose | cytosol | 5.3.1.3 | WP_060544073.1 | -
3,5-cyclic-nucleotide phosphodiesterase | H2O + Cyclic diguanosine monophosphate -> H+ + 5-Phosphoguanylyl(3->5)guanosine | cytosol | - | WP_025065758.1 or WP_025065962.1 | -
2-dehydro-3-deoxygluconokinase | 2-Dehydro-3-deoxy-D-gluconate + ATP -> 2-Dehydro-3-deoxy-D-gluconate 6-phosphate + ADP + H+ | cytosol | 2.7.1.45 | WP_025065606.1 | -
D(-)-tartrate dehydratase | D-tartrate -> H2O + Oxaloacetate | cytosol | 4.2.1.81 | WP_025066133.1 | -
Beta-fructofuranosidase | H2O + Sucrose 6-phosphate -> D-Fructose + D-Glucose 6-phosphate | cytosol | 3.2.1.26 | WP_025066358.1 | -
Hexokinase (D-fructose:ATP) | ATP + D-Fructose -> ADP + D-Fructose 6-phosphate + H+ | cytosol | 2.7.1.4 | WP_060544486.1 | -
Mannose-6-phosphate isomerase | D-Mannose 6-phosphate <-> D-Fructose 6-phosphate | cytosol | 5.3.1.8 | WP_025065173.1 or WP_025066354.1 | -
Phosphoglucomutase | D-Glucose 1-phosphate <-> D-Glucose 6-phosphate | cytosol | 5.4.2.5 | WP_051559271.1 or WP_060544443.1 | -
Glycerol-3-phosphate dehydrogenase (NADP) | Glycerol 3-phosphate + NADP+ <-> Dihydroxyacetone phosphate + H+ + NADPH | cytosol | 1.1.1.94 | WP_025066138.1 | -
Tagatose-bisphosphate aldolase | D-Tagatose 1,6-biphosphate <-> Dihydroxyacetone phosphate + Glyceraldehyde 3-phosphate | cytosol | 4.1.2.40 | - | -
Glucosamine-6-phosphate deaminase | D-Glucosamine 6-phosphate + H2O -> D-Fructose 6-phosphate + Ammonium | cytosol | 3.5.99.6 | WP_025066224.1 or WP_025066225.1 | -
Galactitol-1-phosphate dehydrogenase | Galactitol 1-phosphate + NAD+ <-> H+ + NADH + D-Tagatose 6-phosphate | cytosol | 1.1.1.251, 1.1.1. | - | -
Phosphofructokinase | ATP + D-Tagatose 6-phosphate -> ADP + H+ + D-Tagatose 1,6-biphosphate | cytosol | 2.7.1.56 | WP_039876101.1 | -
Hexokinase (D-mannose:ATP) | ATP + D-Mannose -> ADP + H+ + D-Mannose 6-phosphate | cytosol | 2.7.1.7 | - | -
Phosphomannomutase | D-Mannose 1-phosphate <-> D-Mannose 6-phosphate | cytosol | 5.4.2.8 | WP_025066072.1 or WP_025066087.1 | -
Hydroxypyruvate reductase (NADH) | H+ + Hydroxypyruvate + NADH -> (R)-Glycerate + NAD+ | cytosol | 1.1.1.81 | WP_025065295.1 or WP_025066146.1 | -
L-idonate 5-dehydrogenase | 5-Dehydro-D-gluconate + H+ + NADH <-> L-Idonate + NAD+ | cytosol | 1.1.1.366 | - | -
Ketoinositol reductase | Myo-Inositol + NADP+ <-> H+ + NADPH + 2-Inosose | cytosol | - | WP_025066555.1 | -
B-galactosidase | H2O + Lactose -> D-Galactose + D-Glucose | cytosol | 3.2.1.23 | WP_060544482.1 | -
Galactokinase | ATP + D-Galactose <-> ADP + Alpha-D-Galactose 1-phosphate + H+ | cytosol | 2.7.1.6 | WP_060544398.1 | -
Maltodextrin phosphorylase (maltoheptaose) | Maltoheptaose + Phosphate <-> D-Glucose 1-phosphate + Maltohexaose | cytosol | 2.4.1.1 | - | -
Maltodextrin phosphorylase (maltopentaose) | Maltopentaose + Phosphate <-> D-Glucose 1-phosphate + Maltotetraose | cytosol | 2.4.1.1 | - | -
Maltodextrin phosphorylase (maltohexaose) | Maltohexaose + Phosphate <-> D-Glucose 1-phosphate + Maltopentaose | cytosol | 2.4.1.1 | - | -
Maltodextrin glucosidase (maltotetraose) | H2O + Maltotetraose -> D-Glucose + Maltotriose | cytosol | - | WP_060544484.1 | -
Maltodextrin glucosidase (maltotriose) | H2O + Maltotriose -> D-Glucose + Maltose | cytosol | 3.2.1.20 | WP_060544484.1 | -
Methylmalonyl-CoA mutase | Succinyl-CoA -> (S)-Methylmalonyl-CoA | cytosol | - | - | -
Methylmalonyl-CoA decarboxylase | H+ + (S)-Methylmalonyl-CoA -> CO2 + Propanoyl-CoA | cytosol | 4.1.1.9 | - | -
Pyruvate synthase | 2-Oxobutanoate + CoA + Ferredoxin (oxidized form 4:2) <-> CO2 + H+ + Propanoyl-CoA + Ferredoxin (reduced form 4:2) | cytosol | - | WP_025065462.1 and WP_025065463.1 and WP_025065464.1 and WP_025065465.1 | -
4-methyl-2-oxopentaoate dehydrogenase (ferredoxin) | 4-Methyl-2-oxopentanoate + CoA + Ferredoxin (oxidized form 4:2) <-> CO2 + H+ + Isovaleryl-CoA + Ferredoxin (reduced form 4:2) | cytosol | - | WP_025065462.1 and WP_025065463.1 and WP_025065464.1 and WP_025065465.1 | -
3-methyl-2-oxobutanoate dehydrogenase (ferredoxin) | 3-Methyl-2-oxobutanoate + CoA + Ferredoxin (oxidized form 4:2) <-> CO2 + H+ + Isobutyryl-CoA + Ferredoxin (reduced form 4:2) | cytosol | - | WP_025065462.1 and WP_025065463.1 and WP_025065464.1 and WP_025065465.1 | -
3-methyl-2-oxopentanoate dehydrogenase (ferredoxin) | (S)-3-Methyl-2-oxopentanoate + CoA + Ferredoxin (oxidized form 4:2) <-> CO2 + H+ + 2-Methylbutanoyl-CoA + Ferredoxin (reduced form 4:2) | cytosol | - | WP_025065462.1 and WP_025065463.1 and WP_025065464.1 and WP_025065465.1 | -
Phosphate acetyltransferase | Phosphate + Propanoyl-CoA -> CoA + Propanoyl phosphate | cytosol | 2.3.1.8 | WP_025065397.1 | -
Propionate kinase | ADP + Propanoyl phosphate <-> ATP + Propionate (n-C3:0) | cytosol | 2.7.2.15 | WP_060544080.1 | -
2-Oxobutanoate formate lyase | 2-Oxobutanoate + CoA -> Formate + Propanoyl-CoA | cytosol | 2.3.1.54 | WP_025065184.1 and WP_025065185.1 | -
Phenylacetate-CoA ligase | ATP + CoA + Phenylacetic acid -> AMP + Phenylacetyl-CoA + Diphosphate | cytosol | 6.2.1.30 | - | -
Phosphopentomutase 2 (deoxyribose) | 2-Deoxy-D-ribose 1-phosphate <-> 2-Deoxy-D-ribose 5-phosphate | cytosol | 5.4.2.7 | - | -
Deoxyribose-phosphate aldolase | 2-Deoxy-D-ribose 5-phosphate -> Acetaldehyde + Glyceraldehyde 3-phosphate | cytosol | 4.1.2.4 | WP_025065327.1 | -
Sucrose hydrolyzing enzyme | H2O + Sucrose -> D-Fructose + D-Glucose | cytosol | 3.2.1.48 | WP_025066358.1 | -
UDPglucose 4-epimerase | UDPglucose <-> UDPgalactose | cytosol | 5.1.3.2 | WP_024991610.1 or WP_025065157.1 or WP_025066610.1 | -
Xylose isomerase | D-Xylose <-> D-Xylulose | cytosol | 5.3.1.5 | - | -
Xylulokinase | ATP + D-Xylulose -> ADP + H+ + D-Xylulose 5-phosphate | cytosol | 2.7.1.17 | - | -

Genes: WP_025065608.1, WP_060544420.1, WP_025065109.1, WP_025066220.1, WP_060544073.1, WP_025065758.1, WP_025065962.1, WP_025065606.1, WP_025065327.1, WP_025066133.1, WP_025066358.1, WP_025066138.1, WP_025066224.1, WP_025066225.1, WP_060544398.1, WP_060544486.1, WP_025065295.1, WP_025066146.1, WP_025066555.1, WP_060544482.1, WP_025065173.1, WP_025066354.1, WP_060544484.1, WP_025065184.1, WP_025065185.1, WP_039876101.1, WP_051559271.1, WP_060544443.1, WP_025066072.1, WP_025066087.1, WP_025065462.1, WP_025065463.1, WP_025065464.1, WP_025065465.1, WP_060544080.1, WP_025065397.1, WP_024991610.1, WP_025065157.1, WP_025066610.1